One subsystem of AGORA2 Acinetobacter baumannii Naval 113, a genome-scale metabolic model of Acinetobacter baumannii Naval 113, version 2.01: 4 reactions and 2 genes.

1. salicylate,NADH:oxygen oxidoreductase, EC 1.14.13.1
   4-Hydroxymethylsalicylate + 2 proton + Nicotinamide adenine dinucleotide - reduced + O2 → 4-Hydroxymethylcatechol + Carbon dioxide + Water + Nicotinamide adenine dinucleotide  (cytosol)
   Genes: ACINNAV113_RS19355
   MetaNetX MNXR74932

2. salicylate,NADH:oxygen oxidoreductase, EC 1.14.13.1
   2 proton + m-Cresotic acid + Nicotinamide adenine dinucleotide - reduced + O2 → 4-Methylcatechol + Carbon dioxide + Water + Nicotinamide adenine dinucleotide  (cytosol)
   Genes: ACINNAV113_RS19355
   MetaNetX MNXR60327

3. Acetyl-CoA:acetoacetyl-CoA transferase, alpha subunit (EC 2.8.3.8), EC 2.8.3.-
   Naphthyl-2-methyl-succinic acid + Succinyl-CoA ⇌ Naphthyl-2-methyl-succinyl-CoA + Succinate  (cytosol)
   Genes: unknown gene and ACINNAV113_RS17005
   MetaNetX MNXR74912

4. salicylate,NADH:oxygen oxidoreductase, EC 1.14.13.1
   3-Methylsalicylate + 2 proton + Nicotinamide adenine dinucleotide - reduced + O2 → 3-Methylcatechol + Carbon dioxide + Water + Nicotinamide adenine dinucleotide  (cytosol)
   Genes: ACINNAV113_RS19355
   MetaNetX MNXR60320

Subsystem: Naphthalene degradation